Microbial metabolism in diverse environments - Nocardia seriolae (part 1 of 2)
KEGG pathway nsr01120
Organism: Nocardia seriolae (Prokaryotes > Bacteria > Actinomycetota > Nocardia)
The steps and any description are KEGG's general ones. This genome's genes are matched to them by orthology.
Class: Pathway map

[Reductive pentose phosphate cycle (Calvin cycle) (module M00165, complete in this genome)]
1) CO2 + D-Ribulose 1,5-bisphosphate <=> 3-Phospho-D-glycerate. D-Ribulose 1,5-bisphosphate + CO2 + H2O <=> 2 3-Phospho-D-glycerate (R00024, EC 4.1.1.39). Catalysed by ribulose-bisphosphate carboxylase large chain: rbcL (NS506_04565); ribulose-bisphosphate carboxylase small chain: rbcS (NS506_04566).
2) 3-Phospho-D-glycerate <=> 3-Phospho-D-glyceroyl phosphate. ATP + 3-Phospho-D-glycerate <=> ADP + 3-Phospho-D-glyceroyl phosphate (R01512, EC 2.7.2.3). Catalysed by phosphoglycerate kinase: NS506_04155.
3) 3-Phospho-D-glyceroyl phosphate <=> D-Glyceraldehyde 3-phosphate. D-Glyceraldehyde 3-phosphate + Orthophosphate + NAD+ <=> 3-Phospho-D-glyceroyl phosphate + NADH + H+ (R01061, EC 1.2.1.12). Catalysed by glyceraldehyde 3-phosphate dehydrogenase (phosphorylating): gapA (NS506_03068), NS506_04154.
4) D-Glyceraldehyde 3-phosphate <=> Glycerone phosphate (R01015, EC 5.3.1.1). Catalysed by triosephosphate isomerase (TIM): tpiA (NS506_04156).
5) D-Glyceraldehyde 3-phosphate + Glycerone phosphate <=> D-Fructose 1,6-bisphosphate. D-Fructose 1,6-bisphosphate <=> Glycerone phosphate + D-Glyceraldehyde 3-phosphate (R01068, EC 4.1.2.13). Catalysed by fructose-bisphosphate aldolase, class II: fbaA (NS506_01135), NS506_02336.
6) D-Fructose 1,6-bisphosphate <=> D-Fructose 6-phosphate. D-Fructose 1,6-bisphosphate + H2O <=> D-Fructose 6-phosphate + Orthophosphate (R00762, EC 3.1.3.11). Catalysed by fructose-1,6-bisphosphatase II: glpX (NS506_01840).
7) D-Fructose 6-phosphate + D-Glyceraldehyde 3-phosphate <=> D-Erythrose 4-phosphate + D-Xylulose 5-phosphate (R01067, EC 2.2.1.1). Catalysed by transketolase: tktA (NS506_04206).
8) D-Erythrose 4-phosphate + Glycerone phosphate <=> Sedoheptulose 1,7-bisphosphate. Sedoheptulose 1,7-bisphosphate <=> Glycerone phosphate + D-Erythrose 4-phosphate (R01829, EC 4.1.2.13). Catalysed by fructose-bisphosphate aldolase, class II: fbaA, NS506_02336.
9) From the product of step 7: D-Erythrose 4-phosphate + D-Fructose 6-phosphate <=> Sedoheptulose 7-phosphate + D-Glyceraldehyde 3-phosphate. Sedoheptulose 7-phosphate + D-Glyceraldehyde 3-phosphate <=> D-Erythrose 4-phosphate + D-Fructose 6-phosphate (R08575, EC 2.2.1.2). Catalysed by transaldolase: talA (NS506_04205).
10) From the product of step 8: Sedoheptulose 1,7-bisphosphate <=> Sedoheptulose 7-phosphate. Reaction R01845. No gene is listed for this step.
11) Sedoheptulose 7-phosphate + D-Glyceraldehyde 3-phosphate <=> D-Ribose 5-phosphate + D-Xylulose 5-phosphate (R01641, EC 2.2.1.1). Catalysed by transketolase: tktA.
12) D-Ribose 5-phosphate <=> D-Ribulose 5-phosphate (R01056, EC 5.3.1.6). Catalysed by ribose 5-phosphate isomerase B: rpiB (NS506_05993), NS506_06927.
13) From the product of step 11: D-Xylulose 5-phosphate <=> D-Ribulose 5-phosphate. D-Ribulose 5-phosphate <=> D-Xylulose 5-phosphate (R01529, EC 5.1.3.1). Catalysed by ribulose-phosphate 3-epimerase: NS506_04136.
14) D-Ribulose 5-phosphate <=> D-Ribulose 1,5-bisphosphate. ATP + D-Ribulose 5-phosphate <=> ADP + D-Ribulose 1,5-bisphosphate (R01523, EC 2.7.1.19). Catalysed by phosphoribulokinase: prkB (NS506_04569).

[Pentose phosphate pathway (Pentose phosphate cycle) (module M00004, complete in this genome)]
1) beta-D-Glucose 6-phosphate <=> D-Glucono-1,5-lactone 6-phosphate. beta-D-Glucose 6-phosphate + NADP+ <=> D-Glucono-1,5-lactone 6-phosphate + NADPH + H+ (R02736, EC 1.1.1.363, 1.1.1.49). Catalysed by glucose-6-phosphate 1-dehydrogenase: g6pD (NS506_04204). Alternatively: beta-D-Glucose 6-phosphate + NAD+ <=> D-Glucono-1,5-lactone 6-phosphate + NADH + H+ (R10907, EC 1.1.1.363). Catalysed by glucose-6-phosphate 1-dehydrogenase: g6pD.
2) D-Glucono-1,5-lactone 6-phosphate <=> 6-Phospho-D-gluconate. D-Glucono-1,5-lactone 6-phosphate + H2O <=> 6-Phospho-D-gluconate (R02035, EC 3.1.1.31). Catalysed by 6-phosphogluconolactonase: pglS (NS506_04202).
3) 6-Phospho-D-gluconate <=> D-Ribulose 5-phosphate. 6-Phospho-D-gluconate + NADP+ <=> D-Ribulose 5-phosphate + CO2 + NADPH + H+ (R01528, EC 1.1.1.44). Catalysed by 6-phosphogluconate dehydrogenase: gntZ (NS506_01061), NS506_03084. Alternatively: 6-Phospho-D-gluconate + NAD+ <=> D-Ribulose 5-phosphate + CO2 + NADH + H+ (R10221, EC 1.1.1.343). Catalysed by 6-phosphogluconate dehydrogenase: gntZ, NS506_03084.
4) D-Ribulose 5-phosphate <=> D-Xylulose 5-phosphate. Reaction R01529 (NS506_04136), as in step 13 of module M00165.
5) From the product of step 3: D-Ribulose 5-phosphate <=> D-Ribose 5-phosphate. Reaction R01056 (rpiB, NS506_06927), as in step 12 of module M00165.
6) D-Ribose 5-phosphate + D-Xylulose 5-phosphate <=> Sedoheptulose 7-phosphate + D-Glyceraldehyde 3-phosphate. Reaction R01641 (tktA), as in step 11 of module M00165.
7) Sedoheptulose 7-phosphate + D-Glyceraldehyde 3-phosphate <=> D-Erythrose 4-phosphate + D-Fructose 6-phosphate. Reaction R08575 (talA), as in step 9 of module M00165.
8) D-Erythrose 4-phosphate + D-Xylulose 5-phosphate <=> D-Fructose 6-phosphate + D-Glyceraldehyde 3-phosphate. Reaction R01067 (tktA), as in step 7 of module M00165.
9) D-Fructose 6-phosphate <=> alpha-D-Glucose 6-phosphate. alpha-D-Glucose 6-phosphate <=> D-Fructose 6-phosphate (R13199, EC 5.3.1.9). Catalysed by glucose-6-phosphate isomerase: NS506_01498.
10) alpha-D-Glucose 6-phosphate <=> beta-D-Glucose 6-phosphate (R02739, EC 5.3.1.9). Catalysed by glucose-6-phosphate isomerase: NS506_01498.

[Methylcitrate cycle (module M00982, complete in this genome)]
1) Oxaloacetate + Propanoyl-CoA <=> 2-Methylcitrate. 2-Methylcitrate + CoA <=> Propanoyl-CoA + Oxaloacetate + H2O (R00931, EC 2.3.3.5). Catalysed by 2-methylcitrate synthase: gltA (NS506_06512).
2) 2-Methylcitrate <=> 2-Methyl-trans-aconitate. Reaction R11263. No gene is listed for this step.
3) 2-Methyl-trans-aconitate <=> (Z)-But-2-ene-1,2,3-tricarboxylate. Reaction R11264. No gene is listed for this step.
- Alternative to steps 2-3: 2-Methylcitrate <=> (Z)-But-2-ene-1,2,3-tricarboxylate. 2-Methylcitrate <=> (Z)-But-2-ene-1,2,3-tricarboxylate + H2O (R04424, EC 4.2.1.79). Catalysed by 2-methylcitrate dehydratase: prpD (NS506_06515).
4) (Z)-But-2-ene-1,2,3-tricarboxylate <=> (2S,3R)-3-Hydroxybutane-1,2,3-tricarboxylate. (2S,3R)-3-Hydroxybutane-1,2,3-tricarboxylate <=> (Z)-But-2-ene-1,2,3-tricarboxylate + H2O (R04425, EC 4.2.1.99). Catalysed by aconitate hydratase A / 2-methylisocitrate dehydratase: acnA (NS506_04919).
5) (2S,3R)-3-Hydroxybutane-1,2,3-tricarboxylate <=> Succinate. (2S,3R)-3-Hydroxybutane-1,2,3-tricarboxylate <=> Pyruvate + Succinate (R00409, EC 4.1.3.30). Catalysed by isocitrate/methylisocitrate lyase: aceA (NS506_00197); methylisocitrate lyase: prpB (NS506_06513).
6) Succinate <=> Fumarate. Quinone + Succinate <=> Hydroquinone + Fumarate (R02164, EC 1.3.5.1). Catalysed by succinate dehydrogenase flavoprotein subunit: sdhA (NS506_00532), NS506_01748, NS506_06825, NS506_07350; succinate dehydrogenase iron-sulfur subunit: sdhB (NS506_00533), NS506_01747, NS506_06824, NS506_07351; succinate dehydrogenase cytochrome b subunit: NS506_06826, NS506_07348; succinate dehydrogenase membrane anchor subunit: NS506_07349.
7) Fumarate <=> (S)-Malate. (S)-Malate <=> Fumarate + H2O (R01082, EC 4.2.1.2). Catalysed by fumarate hydratase, class I: fumA (NS506_05165); fumarate hydratase, class II: aspA (NS506_01841).
8) (S)-Malate <=> Oxaloacetate. (S)-Malate + NAD+ <=> Oxaloacetate + NADH + H+ (R00342, EC 1.1.1.37). Catalysed by malate dehydrogenase: NS506_05546. Alternatively: (S)-Malate + Quinone <=> Oxaloacetate + Hydroquinone (R00361, EC 1.1.5.4). Catalysed by malate dehydrogenase (quinone): NS506_00033, NS506_04900, NS506_06358.

[Ectoine biosynthesis, aspartate => ectoine (module M00033, complete in this genome)]
1) L-Aspartate <=> 4-Phospho-L-aspartate. ATP + L-Aspartate <=> ADP + 4-Phospho-L-aspartate (R00480, EC 2.7.2.4). Catalysed by aspartate kinase: lysC (NS506_00960).
2) 4-Phospho-L-aspartate <=> L-Aspartate 4-semialdehyde. L-Aspartate 4-semialdehyde + Orthophosphate + NADP+ <=> 4-Phospho-L-aspartate + NADPH + H+ (R02291, EC 1.2.1.11). Catalysed by aspartate-semialdehyde dehydrogenase: NS506_00961.
3) L-Aspartate 4-semialdehyde <=> L-2,4-Diaminobutanoate. L-Glutamate + L-Aspartate 4-semialdehyde <=> 2-Oxoglutarate + L-2,4-Diaminobutanoate (R06977, EC 2.6.1.76). Catalysed by diaminobutyrate-2-oxoglutarate transaminase: ectB (NS506_03739), NS506_06988.
4) L-2,4-Diaminobutanoate <=> N(gamma)-Acetyldiaminobutyrate. L-2,4-Diaminobutanoate + Acetyl-CoA <=> N(gamma)-Acetyldiaminobutyrate + CoA (R06978, EC 2.3.1.178). Catalysed by L-2,4-diaminobutyric acid acetyltransferase: ectA (NS506_03738).
5) N(gamma)-Acetyldiaminobutyrate <=> Ectoine. N(gamma)-Acetyldiaminobutyrate <=> H2O + Ectoine (R06979, EC 4.2.1.108). Catalysed by L-ectoine synthase: ectC (NS506_03740).

[Assimilatory sulfate reduction, sulfate => H2S (module M00176, complete in this genome)]
1) Sulfate <=> Adenylyl sulfate. ATP + Sulfate <=> Diphosphate + Adenylyl sulfate (R00529, EC 2.7.7.4). Catalysed by bifunctional enzyme CysN/CysC: NS506_03277; sulfate adenylyltransferase subunit 1: NS506_02863; sulfate adenylyltransferase subunit 2: cysD (NS506_02865), NS506_03276.
2) Adenylyl sulfate <=> 3'-Phosphoadenylyl sulfate. ATP + Adenylyl sulfate <=> ADP + 3'-Phosphoadenylyl sulfate (R00509, EC 2.7.1.25). Catalysed by bifunctional enzyme CysN/CysC: NS506_03277.
3) 3'-Phosphoadenylyl sulfate <=> Sulfite. Thioredoxin + 3'-Phosphoadenylyl sulfate <=> Thioredoxin disulfide + Sulfite + Adenosine 3',5'-bisphosphate (R02021, EC 1.8.4.8). Catalysed by phosphoadenosine phosphosulfate reductase: cysH (NS506_02866).
4) Sulfite <=> Hydrogen sulfide. Hydrogen sulfide + 3 NADP+ + 3 H2O <=> Sulfite + 3 NADPH + 3 H+ (R00858, EC 1.8.1.2). Catalysed by sulfite reductase (NADPH) flavoprotein alpha-component: nasA (NS506_00075). Alternatively: Hydrogen sulfide + 6 Oxidized ferredoxin + 3 H2O <=> Sulfite + 6 Reduced ferredoxin + 6 H+ (R00859, EC 1.8.7.1). Catalysed by sulfite reductase (ferredoxin): NS506_02867.

[Dissimilatory nitrate reduction, nitrate => ammonia (module M00530, complete in this genome)]
1) Nitrate <=> Nitrite. Nitrite + Acceptor + H2O <=> Nitrate + Reduced acceptor (R00798, EC 1.7.99.-). Catalysed by nitrate reductase / nitrite oxidoreductase, alpha subunit: narG (NS506_02169), NS506_04503; nitrate reductase / nitrite oxidoreductase, beta subunit: narH (NS506_02168), NS506_04504; nitrate reductase gamma subunit: narI (NS506_02166), NS506_04506, NS506_05429. Alternatively: Nitrate + Hydroquinone <=> Nitrite + Quinone + H2O (R09497, EC 1.7.5.1). Catalysed by nitrate reductase / nitrite oxidoreductase, alpha subunit: narG, NS506_04503; nitrate reductase / nitrite oxidoreductase, beta subunit: narH, NS506_04504; nitrate reductase gamma subunit: narI, NS506_04506, NS506_05429.
2) Nitrite <=> Ammonia. Ammonia + 3 NAD+ + 2 H2O <=> Nitrite + 3 NADH + 3 H+ (R00787, EC 1.7.1.15). Catalysed by nitrite reductase (NADH) large subunit: nirB (NS506_02143); nitrite reductase (NADH) small subunit: nirD (NS506_02144).

[Phosphate acetyltransferase-acetate kinase pathway, acetyl-CoA => acetate (module M00579, complete in this genome)]
1) Acetyl-CoA <=> Acetyl phosphate. Acetyl-CoA + Orthophosphate <=> CoA + Acetyl phosphate (R00230, EC 2.3.1.8). Catalysed by phosphate acetyltransferase: NS506_01164.
2) Acetyl phosphate <=> Acetate. ATP + Acetate <=> ADP + Acetyl phosphate (R00315, EC 2.7.2.1). Catalysed by acetate kinase: ackA (NS506_01165).

[Reductive citrate cycle (Arnon-Buchanan cycle) (module M00173, partly present)]
1) Acetyl-CoA <=> Pyruvate. 2 Reduced ferredoxin + Acetyl-CoA + CO2 + 2 H+ <=> 2 Oxidized ferredoxin + Pyruvate + CoA (R01196, EC 1.2.7.11). Catalysed by 2-oxoglutarate/2-oxoacid ferredoxin oxidoreductase subunit alpha: korA (NS506_05539); 2-oxoglutarate/2-oxoacid ferredoxin oxidoreductase subunit beta: korB (NS506_05538).
2) Pyruvate <=> Phosphoenolpyruvate. ATP + Pyruvate + H2O <=> AMP + Phosphoenolpyruvate + Orthophosphate (R00199, EC 2.7.9.2). Catalysed by pyruvate, water dikinase: ppsA (NS506_04397). Alternatively: ATP + Pyruvate + Orthophosphate <=> AMP + Phosphoenolpyruvate + Diphosphate (R00206, EC 2.7.9.1). Catalysed by pyruvate, orthophosphate dikinase: ppdK (NS506_06829).
3) Phosphoenolpyruvate <=> Oxaloacetate. Orthophosphate + Oxaloacetate <=> H2O + Phosphoenolpyruvate + CO2 (R00345, EC 4.1.1.31). Catalysed by phosphoenolpyruvate carboxylase: NS506_05975.
- Alternative to steps 2-3: Pyruvate <=> Oxaloacetate. ATP + Pyruvate + HCO3- <=> ADP + Orthophosphate + Oxaloacetate (R00344, EC 6.4.1.1). Catalysed by pyruvate carboxylase: NS506_06510.
4) Oxaloacetate <=> (S)-Malate. Reaction R00342 (NS506_05546), as in step 8 of module M00982.
5) (S)-Malate <=> Fumarate. Reaction R01082 (fumA, aspA), as in step 7 of module M00982.
6) Fumarate <=> Succinate. Reaction R02164 (sdhA, NS506_01748, NS506_06825, NS506_07350, sdhB, NS506_01747, NS506_06824, NS506_07351, NS506_06826, NS506_07348, NS506_07349), as in step 6 of module M00982.
7) Succinate <=> Succinyl-CoA. ATP + Succinate + CoA <=> ADP + Orthophosphate + Succinyl-CoA (R00405, EC 6.2.1.5). Catalysed by succinyl-CoA synthetase alpha subunit: mtkB (NS506_01501); succinyl-CoA synthetase beta subunit: sucC (NS506_01500).
8) Succinyl-CoA <=> 2-Oxoglutarate. 2 Reduced ferredoxin + Succinyl-CoA + CO2 + 2 H+ <=> 2 Oxidized ferredoxin + 2-Oxoglutarate + CoA (R01197, EC 1.2.7.11, 1.2.7.3). Catalysed by 2-oxoglutarate/2-oxoacid ferredoxin oxidoreductase subunit alpha: korA; 2-oxoglutarate/2-oxoacid ferredoxin oxidoreductase subunit beta: korB.
9) 2-Oxoglutarate <=> Isocitrate. Isocitrate + NADP+ <=> 2-Oxoglutarate + CO2 + NADPH + H+ (R00267, EC 1.1.1.42). Catalysed by isocitrate dehydrogenase: idh1 (NS506_07396).
10) Isocitrate <=> cis-Aconitate. Isocitrate <=> cis-Aconitate + H2O (R01900, EC 4.2.1.3). Catalysed by aconitate hydratase: acnA.
11) cis-Aconitate <=> Citrate. Citrate <=> cis-Aconitate + H2O (R01325, EC 4.2.1.3). Catalysed by aconitate hydratase: acnA.
12) Citrate <=> (3S)-Citryl-CoA. Reaction R01322. No gene is listed for this step.
13) (3S)-Citryl-CoA <=> Oxaloacetate + Acetyl-CoA. Reaction R00354. No gene is listed for this step.

[F420 biosynthesis, archaea (module M00378, partly present)]
1) 5-Amino-6-(1-D-ribitylamino)uracil <=> 5-Amino-5-(4-hydroxybenzyl)-6-(D-ribitylimino)-5,6-dihydrouracil. 5-Amino-6-(1-D-ribitylamino)uracil + L-Tyrosine + S-Adenosyl-L-methionine <=> 5-Amino-5-(4-hydroxybenzyl)-6-(D-ribitylimino)-5,6-dihydrouracil + Iminoglycine + L-Methionine + 5'-Deoxyadenosine (R12161, EC 2.5.1.147). Catalysed by FO synthase: fbiC (NS506_01897).
2) 5-Amino-5-(4-hydroxybenzyl)-6-(D-ribitylimino)-5,6-dihydrouracil <=> 7,8-Didemethyl-8-hydroxy-5-deazariboflavin. 5-Amino-5-(4-hydroxybenzyl)-6-(D-ribitylimino)-5,6-dihydrouracil + S-Adenosyl-L-methionine <=> 7,8-Didemethyl-8-hydroxy-5-deazariboflavin + Ammonia + L-Methionine + 5'-Deoxyadenosine (R12162, EC 4.3.1.32). Catalysed by FO synthase: fbiC.
3) New starting compound: (2S)-2-Phospholactate <=> (2S)-Lactyl-2-diphospho-5'-guanosine. (2S)-2-Phospholactate + GTP <=> (2S)-Lactyl-2-diphospho-5'-guanosine + Diphosphate (R09397, EC 2.7.7.68). Catalysed by 2-phospho-L-lactate/phosphoenolpyruvate guanylyltransferase: cofC (NS506_06550).
4) (2S)-Lactyl-2-diphospho-5'-guanosine + 7,8-Didemethyl-8-hydroxy-5-deazariboflavin <=> Coenzyme F420-0. 7,8-Didemethyl-8-hydroxy-5-deazariboflavin + (2S)-Lactyl-2-diphospho-5'-guanosine <=> Coenzyme F420-0 + GMP (R09398, EC 2.7.8.28). Catalysed by LPPG:FO 2-phospho-L-lactate transferase: cofD (NS506_02072).
5) Coenzyme F420-0 <=> Coenzyme F420-1. Coenzyme F420-0 + GTP + L-Glutamate <=> Coenzyme F420-1 + GDP + Orthophosphate (R09399, EC 6.3.2.31). Catalysed by dehydro coenzyme F420 reductase / coenzyme F420-0:L-glutamate ligase / coenzyme F420-1:gamma-L-glutamate ligase: cofE (NS506_02073).
6) Coenzyme F420-1 <=> Coenzyme F420. Coenzyme F420-1 + GTP + L-Glutamate <=> Coenzyme F420 + GDP + Orthophosphate (R09400, EC 6.3.2.34). Catalysed by dehydro coenzyme F420 reductase / coenzyme F420-0:L-glutamate ligase / coenzyme F420-1:gamma-L-glutamate ligase: cofE.

[Semi-phosphorylative Entner-Doudoroff pathway, gluconate => glycerate-3P (module M00308, partly present)]
1) D-Gluconic acid <=> 2-Dehydro-3-deoxy-D-gluconate. Reaction R01538. No gene is listed for this step.
2) 2-Dehydro-3-deoxy-D-gluconate <=> 2-Dehydro-3-deoxy-6-phospho-D-gluconate. ATP + 2-Dehydro-3-deoxy-D-gluconate <=> ADP + 2-Dehydro-3-deoxy-6-phospho-D-gluconate (R01541, EC 2.7.1.45). Catalysed by 2-dehydro-3-deoxygluconokinase: kdgK (NS506_03639).
3) 2-Dehydro-3-deoxy-6-phospho-D-gluconate <=> D-Glyceraldehyde 3-phosphate + Pyruvate (R05605, EC 4.1.2.14). Catalysed by 2-dehydro-3-deoxyphosphogluconate aldolase / (4S)-4-hydroxy-2-oxoglutarate aldolase: NS506_03642.
4) D-Glyceraldehyde 3-phosphate <=> 3-Phospho-D-glyceroyl phosphate. Reaction R01061 (gapA, NS506_04154), as in step 3 of module M00165.
5) 3-Phospho-D-glyceroyl phosphate <=> 3-Phospho-D-glycerate. Reaction R01512 (NS506_04155), as in step 2 of module M00165.

[Further reactions]
- Acetyl-CoA <=> Malonyl-CoA. ATP + Acetyl-CoA + HCO3- <=> ADP + Orthophosphate + Malonyl-CoA (R00742, EC 6.4.1.2). Catalysed by acetyl-CoA carboxylase biotin carboxyl carrier protein: NS506_02122; acetyl-CoA/propionyl-CoA/long-chain acyl-CoA carboxylase, biotin carboxylase, biotin carboxyl carrier protein: NS506_07298; acetyl-CoA/propionyl-CoA carboxylase carboxyl transferase subunit: NS506_02998.
- 3-Hydroxypropionyl-CoA <=> Propenoyl-CoA. 3-Hydroxypropionyl-CoA <=> Propenoyl-CoA + H2O (R03045, EC 4.2.1.17). Catalysed by enoyl-CoA hydratase: NS506_01422, NS506_05844, NS506_06680, NS506_07230; 3-hydroxyacyl-CoA dehydrogenase / enoyl-CoA hydratase / 3-hydroxybutyryl-CoA epimerase: fadJ (NS506_00919).
- Propenoyl-CoA <=> Propanoyl-CoA. Propanoyl-CoA + NADP+ <=> Propenoyl-CoA + NADPH + H+ (R00919, EC 1.3.1.-). Catalysed by acrylyl-CoA reductase (NADPH): NS506_00557.
- Propanoyl-CoA <=> (S)-Methylmalonyl-CoA. ATP + Propanoyl-CoA + HCO3- <=> ADP + Orthophosphate + (S)-Methylmalonyl-CoA (R01859, EC 6.4.1.3). Catalysed by acetyl-CoA/propionyl-CoA/long-chain acyl-CoA carboxylase, biotin carboxylase, biotin carboxyl carrier protein: NS506_07298; acetyl-CoA/propionyl-CoA carboxylase carboxyl transferase subunit: NS506_02998; propionyl-CoA/long-chain acyl-CoA carboxylase carboxyl transferase subunit: NS506_07303; acyl-CoA carboxylase epsilon subunit: NS506_07302.
- (S)-Methylmalonyl-CoA <=> (R)-Methylmalonyl-CoA. (R)-Methylmalonyl-CoA <=> (S)-Methylmalonyl-CoA (R02765, EC 5.1.99.1). Catalysed by methylmalonyl-CoA/ethylmalonyl-CoA epimerase: NS506_07178.
- (R)-Methylmalonyl-CoA <=> Succinyl-CoA (R00833, EC 5.4.99.2). Catalysed by methylmalonyl-CoA mutase: NS506_04858, NS506_04859.
- Crotonoyl-CoA <=> (S)-3-Hydroxybutanoyl-CoA. (S)-3-Hydroxybutanoyl-CoA <=> Crotonoyl-CoA + H2O (R03026, EC 4.2.1.17). Catalysed by enoyl-CoA hydratase: NS506_01422, NS506_05844, NS506_06680, NS506_07230; 3-hydroxyacyl-CoA dehydrogenase / enoyl-CoA hydratase / 3-hydroxybutyryl-CoA epimerase: fadJ.
- (S)-3-Hydroxybutanoyl-CoA <=> Acetoacetyl-CoA. (S)-3-Hydroxybutanoyl-CoA + NAD+ <=> Acetoacetyl-CoA + NADH + H+ (R01975, EC 1.1.1.35). Catalysed by 3-hydroxyacyl-CoA dehydrogenase / enoyl-CoA hydratase / 3-hydroxybutyryl-CoA epimerase: fadJ.
- Acetoacetyl-CoA <=> Acetyl-CoA. 2 Acetyl-CoA <=> CoA + Acetoacetyl-CoA (R00238, EC 2.3.1.16, 2.3.1.9). Catalysed by acetyl-CoA C-acetyltransferase: NS506_00918, NS506_01055, NS506_01281, paaJ (NS506_01299), NS506_01302, NS506_01756, NS506_04035, NS506_04048, NS506_04050, NS506_05491, NS506_05493, NS506_07177; acetyl-CoA acyltransferase: fadA (NS506_00464), NS506_02090, NS506_04572, NS506_05411, NS506_07383.
- 2-Hydroxymuconate <=> gamma-Oxalocrotonate (R03966, EC 5.3.2.6). Catalysed by 4-oxalocrotonate tautomerase: praC (NS506_03947), NS506_07716.
- 2-Hydroxy-2,4-pentadienoate <=> 4-Hydroxy-2-oxopentanoate. 2-Hydroxy-2,4-pentadienoate + H2O <=> 4-Hydroxy-2-oxopentanoate (R02601, EC 4.2.1.80). Catalysed by 2-keto-4-pentenoate hydratase: bphH (NS506_01254).
- 4-Hydroxy-2-oxopentanoate <=> Pyruvate + Acetaldehyde. Acetaldehyde + Pyruvate <=> 4-Hydroxy-2-oxopentanoate (R00750, EC 4.1.3.39). Catalysed by 4-hydroxy 2-oxovalerate aldolase: mhpE (NS506_01252).
- Acetaldehyde <=> Acetyl-CoA. Acetaldehyde + CoA + NAD+ <=> Acetyl-CoA + NADH + H+ (R00228, EC 1.2.1.10). Catalysed by acetaldehyde dehydrogenase: mhpF (NS506_01253).
- 2-Hydroxy-5-methyl-cis,cis-muconate <=> 2-Oxo-5-methyl-cis-muconate (R05389, EC 5.3.2.6). Catalysed by 4-oxalocrotonate tautomerase: praC, NS506_07716.
- (2S)-Ethylmalonyl-CoA <=> (2R)-Ethylmalonyl-CoA (R09979, EC 5.1.99.1). Catalysed by methylmalonyl-CoA/ethylmalonyl-CoA epimerase: NS506_07178.
- Oxaloacetate + Acetyl-CoA <=> Citrate. Citrate + CoA <=> Acetyl-CoA + H2O + Oxaloacetate (R00351, EC 2.3.3.1, 2.3.3.5). Catalysed by citrate synthase: gltA, NS506_07778, NS506_07781.
- Isocitrate <=> Oxalosuccinate. Isocitrate + NADP+ <=> Oxalosuccinate + NADPH + H+ (R01899, EC 1.1.1.42). Catalysed by isocitrate dehydrogenase: idh1.
- Oxalosuccinate <=> 2-Oxoglutarate. Oxalosuccinate <=> 2-Oxoglutarate + CO2 (R00268, EC 1.1.1.42). Catalysed by isocitrate dehydrogenase: idh1.
- 2-Oxoglutarate <=> L-Glutamate. L-Glutamate + NADP+ + H2O <=> 2-Oxoglutarate + Ammonia + NADPH + H+ (R00248, EC 1.4.1.13). Catalysed by glutamate synthase (NADPH) large chain: gltB (NS506_00673); glutamate synthase (NADPH) small chain: gltD (NS506_00674).
- 5-Aminopentanoate <=> 5-Oxopentanoate. 5-Aminopentanoate + 2-Oxoglutarate <=> 5-Oxopentanoate + L-Glutamate (R02274, EC 2.6.1.48). Catalysed by 4-aminobutyrate aminotransferase / (S)-3-amino-2-methylpropionate transaminase / 5-aminovalerate transaminase: gabT (NS506_02927).
- 5-Oxopentanoate <=> Glutarate. 5-Oxopentanoate + NAD+ + H2O <=> Glutarate + NADH + H+ (R02401, EC 1.2.1.20). Catalysed by succinate-semialdehyde dehydrogenase / glutarate-semialdehyde dehydrogenase: gabD (NS506_00411), NS506_01497, NS506_02926, NS506_04603, NS506_05188.
- (S)-2-Hydroxyglutarate <=> 2-Oxoglutarate. (S)-2-Hydroxyglutarate + Quinone <=> 2-Oxoglutarate + Hydroquinone (R12217, EC 1.1.5.13). Catalysed by (S)-2-hydroxyglutarate dehydrogenase: lhgO (NS506_00571).
- Glutaryl-CoA <=> Crotonoyl-CoA. Glutaryl-CoA + Electron-transferring flavoprotein <=> Crotonoyl-CoA + Reduced electron-transferring flavoprotein + CO2 (R02488, EC 1.3.8.6). Catalysed by glutaryl-CoA dehydrogenase: gcdH (NS506_01770).
- L-2-Aminoadipate 6-semialdehyde <=> L-2-Aminoadipate (R13037). Catalysed by L-aminoadipate-semialdehyde dehydrogenase: NS506_07308.
- Glycine <=> L-Serine. 5,10-Methylenetetrahydrofolate + Glycine + H2O <=> Tetrahydrofolate + L-Serine (R00945, EC 2.1.2.1). Catalysed by glycine hydroxymethyltransferase: glyA (NS506_01825).
- D-Glycerate <=> 2-Phospho-D-glycerate. D-Glycerate + ATP <=> 2-Phospho-D-glycerate + ADP (R08572, EC 2.7.1.165). Catalysed by glycerate 2-kinase: glxK (NS506_01008), NS506_04286.
- 2-Phospho-D-glycerate <=> Phosphoenolpyruvate. 2-Phospho-D-glycerate <=> Phosphoenolpyruvate + H2O (R00658, EC 4.2.1.11). Catalysed by enolase 1/2/3: NS506_01692.
- trans-Cinnamate <=> cis-3-(3-Carboxyethenyl)-3,5-cyclohexadiene-1,2-diol. trans-Cinnamate + Oxygen + NADH + H+ <=> cis-3-(3-Carboxyethenyl)-3,5-cyclohexadiene-1,2-diol + NAD+ (R06783, EC 1.14.12.19). Catalysed by 3-phenylpropionate/trans-cinnamate dioxygenase ferredoxin reductase component: NS506_05423, NS506_06930.
- 4-Methylbenzyl alcohol <=> p-Tolualdehyde. 4-Methylbenzyl alcohol + NAD+ <=> p-Tolualdehyde + NADH + H+ (R05282, EC 1.1.1.90). Catalysed by aryl-alcohol dehydrogenase: NS506_07194.
- 2-Methylbenzyl alcohol <=> 2-Methylbenzaldehyde. 2-Methylbenzyl alcohol + NAD+ <=> 2-Methylbenzaldehyde + NADH + H+ (R05348, EC 1.1.1.90). Catalysed by aryl-alcohol dehydrogenase: NS506_07194.
- 3-Methylbenzyl alcohol <=> 3-Methylbenzaldehyde. 3-Methylbenzyl alcohol + NAD+ <=> 3-Methylbenzaldehyde + NADH + H+ (R05347, EC 1.1.1.90). Catalysed by aryl-alcohol dehydrogenase: NS506_07194.
- 2-(1,2-Epoxy-1,2-dihydrophenyl)acetyl-CoA <=> 2-Oxepin-2(3H)-ylideneacetyl-CoA (R09837, EC 5.3.3.18). Catalysed by 2-(1,2-epoxy-1,2-dihydrophenyl)acetyl-CoA isomerase: paaG (NS506_00556), NS506_04041, fabM (NS506_04051).
- 3-Oxo-5,6-dehydrosuberyl-CoA <=> 5-Carboxy-2-pentenoyl-CoA. 3-Oxo-5,6-dehydrosuberyl-CoA + CoA <=> 5-Carboxy-2-pentenoyl-CoA + Acetyl-CoA (R09839, EC 2.3.1.223). Catalysed by 2-(1,2-epoxy-1,2-dihydrophenyl)acetyl-CoA isomerase: paaG, NS506_04041, fabM.
- 5-Carboxy-2-pentenoyl-CoA <=> (3S)-3-Hydroxyadipyl-CoA. 5-Carboxy-2-pentenoyl-CoA + H2O <=> (3S)-3-Hydroxyadipyl-CoA (R06942, EC 4.2.1.17). Catalysed by enoyl-CoA hydratase: NS506_01422, NS506_05844, NS506_06680, NS506_07230; 3-hydroxyacyl-CoA dehydrogenase / enoyl-CoA hydratase / 3-hydroxybutyryl-CoA epimerase: fadJ.
- (3S)-3-Hydroxyadipyl-CoA <=> 3-Oxoadipyl-CoA. (3S)-3-Hydroxyadipyl-CoA + NAD+ <=> 3-Oxoadipyl-CoA + NADH + H+ (R06941, EC 1.1.1.157, 1.1.1.35). Catalysed by 3-hydroxybutyryl-CoA dehydrogenase: paaH (NS506_00198), NS506_02286, NS506_03786; 3-hydroxyacyl-CoA dehydrogenase / enoyl-CoA hydratase / 3-hydroxybutyryl-CoA epimerase: fadJ.
- 3-Oxoadipyl-CoA <=> Succinyl-CoA. Succinyl-CoA + Acetyl-CoA <=> CoA + 3-Oxoadipyl-CoA (R00829, EC 2.3.1.16). Catalysed by acetyl-CoA acyltransferase: fadA, NS506_02090, NS506_04572, NS506_05411, NS506_07383.
- Acetate <=> Acetyl-CoA. ATP + Acetate + CoA <=> AMP + Diphosphate + Acetyl-CoA (R00235, EC 6.2.1.1). Catalysed by acetyl-CoA synthetase: acsS (NS506_00386), NS506_02708, NS506_03408, NS506_03409, NS506_04410.
- 10-Formyltetrahydrofolate <=> 5,10-Methenyltetrahydrofolate. 5,10-Methenyltetrahydrofolate + H2O <=> 10-Formyltetrahydrofolate + H+ (R01655, EC 3.5.4.9). Catalysed by methylenetetrahydrofolate dehydrogenase (NADP+) / methenyltetrahydrofolate cyclohydrolase: folD (NS506_05176).
- 5,10-Methenyltetrahydrofolate <=> 5,10-Methylenetetrahydrofolate. 5,10-Methylenetetrahydrofolate + NADP+ <=> 5,10-Methenyltetrahydrofolate + NADPH (R01220, EC 1.5.1.5). Catalysed by methylenetetrahydrofolate dehydrogenase (NADP+) / methenyltetrahydrofolate cyclohydrolase: folD.
- 5,10-Methylenetetrahydrofolate <=> 5-Methyltetrahydrofolate. 5-Methyltetrahydrofolate + NAD+ <=> 5,10-Methylenetetrahydrofolate + NADH + H+ (R07168, EC 1.5.1.54). Catalysed by methylenetetrahydrofolate reductase (NADH): metF (NS506_03337).
- (2R)-3-Sulfolactate <=> 3-Sulfopyruvate. (2R)-3-Sulfolactate + NAD+ <=> 3-Sulfopyruvate + NADH + H+ (R07136, EC 1.1.1.37). Catalysed by malate dehydrogenase: NS506_05546.
- 2-Hydroxycyclohexane-1-carbonyl-CoA <=> 2-Oxocyclohexane-1-carbonyl-CoA. 2-Hydroxycyclohexane-1-carbonyl-CoA + NAD+ <=> 2-Oxocyclohexane-1-carbonyl-CoA + NADH + H+ (R05582, EC 1.1.1.-). Catalysed by 2-hydroxycyclohexanecarboxyl-CoA dehydrogenase: NS506_04033, NS506_05391.
- 3-Oxopropanoate <=> Acetyl-CoA. 3-Oxopropanoate + CoA + NAD+ <=> Acetyl-CoA + CO2 + NADH + H+ (R00705, EC 1.2.1.18, 1.2.1.27). Catalysed by malonate-semialdehyde dehydrogenase (acetylating) / methylmalonate-semialdehyde dehydrogenase: mmsA (NS506_06336), NS506_07234.
- 3-Oxopropanoate <=> Acetyl-CoA. 3-Oxopropanoate + CoA + NADP+ <=> Acetyl-CoA + CO2 + NADPH + H+ (R00706, EC 1.2.1.18). Catalysed by malonate-semialdehyde dehydrogenase (acetylating) / methylmalonate-semialdehyde dehydrogenase: mmsA, NS506_07234.
- D-Fructose 6-phosphate <=> D-Fructose 1,6-bisphosphate. ATP + D-Fructose 6-phosphate <=> ADP + D-Fructose 1,6-bisphosphate (R00756, EC 2.7.1.11). Catalysed by 6-phosphofructokinase 2: NS506_04416; ATP-dependent phosphofructokinase / diphosphate-dependent phosphofructokinase: pfkA (NS506_06617).
- 2-Oxo-2,3-dihydrofuran-5-acetate <=> 3-Oxoadipate. 2-Oxo-2,3-dihydrofuran-5-acetate + H2O <=> 3-Oxoadipate (R02991, EC 3.1.1.24). Catalysed by 3-oxoadipate enol-lactonase: NS506_02488, NS506_07433.
- Benzyl alcohol <=> Benzaldehyde. Benzyl alcohol + NAD+ <=> Benzaldehyde + NADH + H+ (R01763, EC 1.1.1.90). Catalysed by aryl-alcohol dehydrogenase: NS506_07194.
- Acetaldehyde <=> Acetate. Acetaldehyde + NAD+ + H2O <=> Acetate + NADH + H+ (R00710, EC 1.2.1.3). Catalysed by aldehyde dehydrogenase (NAD+): NS506_00422, NS506_01040.
- Acetaldehyde <=> Acetate. Acetaldehyde + NADP+ + H2O <=> Acetate + NADPH + H+ (R00711, EC 1.2.1.-). Catalysed by aldehyde dehydrogenase: aldB (NS506_02347), NS506_04607.
- Glycolate <=> Glyoxylate. Glycolate + Oxygen <=> Glyoxylate + Hydrogen peroxide (R00475, EC 1.1.3.15). Catalysed by glycolate dehydrogenase FAD-linked subunit: NS506_07278.
- Glycolate <=> Glyoxylate. Glycolate + Acceptor <=> Glyoxylate + Reduced acceptor (R00476, EC 1.1.99.14). Catalysed by glycolate dehydrogenase FAD-linked subunit: NS506_07278.
- (S)-Malate <=> Glyoxylate. (S)-Malate + CoA <=> Acetyl-CoA + H2O + Glyoxylate (R00472, EC 2.3.3.9). Catalysed by malate synthase: aceB (NS506_05267).
- Pyruvate <=> Phosphoenolpyruvate. ATP + Pyruvate <=> ADP + Phosphoenolpyruvate (R00200, EC 2.7.1.40). Catalysed by pyruvate kinase: NS506_03521, NS506_05159.
- Phosphoenolpyruvate <=> Enolpyruvoyl-2-diphospho-5'-guanosine. Phosphoenolpyruvate + GTP <=> Enolpyruvoyl-2-diphospho-5'-guanosine + Diphosphate (R12646, EC 2.7.7.105). Catalysed by 2-phospho-L-lactate/phosphoenolpyruvate guanylyltransferase: cofC.
- Enolpyruvoyl-2-diphospho-5'-guanosine + 7,8-Didemethyl-8-hydroxy-5-deazariboflavin <=> Dehydro coenzyme F420-0. Enolpyruvoyl-2-diphospho-5'-guanosine + 7,8-Didemethyl-8-hydroxy-5-deazariboflavin <=> GMP + Dehydro coenzyme F420-0 (R12648, EC 2.7.8.28). Catalysed by LPPG:FO 2-phospho-L-lactate transferase: cofD.
- Dehydro coenzyme F420-0 <=> Coenzyme F420-0. Coenzyme F420-0 + FMN <=> Dehydro coenzyme F420-0 + Reduced FMN (R12720, EC 1.3.8.17). Catalysed by dehydro coenzyme F420 reductase / coenzyme F420-0:L-glutamate ligase / coenzyme F420-1:gamma-L-glutamate ligase: cofE.
- Pyruvate <=> Acetyl-CoA. Pyruvate + CoA + NAD+ <=> Acetyl-CoA + CO2 + NADH + H+ (R00209, EC 1.2.1.104). Catalysed by pyruvate dehydrogenase E1 component subunit alpha: pdhA (NS506_03142), NS506_04412; pyruvate dehydrogenase E1 component subunit beta: pdhB (NS506_03141), NS506_04413; pyruvate dehydrogenase E1 component: aceE (NS506_03003); dihydrolipoyl dehydrogenase: pdhD (NS506_00253), NS506_03143; pyruvate dehydrogenase E2 component (dihydrolipoyllysine-residue acetyltransferase): NS506_03140, dlsT (NS506_03166), NS506_04414.
- Pyruvate <=> Acetyl-CoA. Acetyl-CoA + Formate <=> CoA + Pyruvate (R00212, EC 2.3.1.54). Catalysed by formate C-acetyltransferase: pflD (NS506_06894).
- Succinate semialdehyde <=> Succinate. Succinate semialdehyde + NAD+ + H2O <=> Succinate + NADH + H+ (R00713, EC 1.2.1.16). Catalysed by succinate-semialdehyde dehydrogenase / glutarate-semialdehyde dehydrogenase: gabD, NS506_01497, NS506_02926, NS506_04603, NS506_05188.
- Succinate semialdehyde <=> Succinate. Succinate semialdehyde + NADP+ + H2O <=> Succinate + NADPH + H+ (R00714, EC 1.2.1.16, 1.2.1.79). Catalysed by succinate-semialdehyde dehydrogenase / glutarate-semialdehyde dehydrogenase: gabD, NS506_01497, NS506_02926, NS506_04603, NS506_05188.
- (S)-3-Hydroxybutanoyl-CoA <=> Acetoacetyl-CoA. (S)-3-Hydroxybutanoyl-CoA + NADP+ <=> Acetoacetyl-CoA + NADPH + H+ (R01976, EC 1.1.1.157). Catalysed by 3-hydroxybutyryl-CoA dehydrogenase: paaH, NS506_02286, NS506_03786.
- Oxaloacetate <=> Phosphoenolpyruvate. GTP + Oxaloacetate <=> GDP + Phosphoenolpyruvate + CO2 (R00431, EC 4.1.1.32). Catalysed by phosphoenolpyruvate carboxykinase (GTP): pckA (NS506_01039), NS506_03876.
- Oxaloacetate <=> Phosphoenolpyruvate. ITP + Oxaloacetate <=> IDP + Phosphoenolpyruvate + CO2 (R00726, EC 4.1.1.32). Catalysed by phosphoenolpyruvate carboxykinase (GTP): pckA, NS506_03876.
- L-Glutamate <=> L-Glutamine. 2 L-Glutamate + NADP+ <=> L-Glutamine + 2-Oxoglutarate + NADPH + H+ (R00114, EC 1.4.1.13). Catalysed by glutamate synthase (NADPH) large chain: gltB; glutamate synthase (NADPH) small chain: gltD.
- L-Glutamate <=> 2-Oxoglutarate. L-Glutamate + NAD+ + H2O <=> 2-Oxoglutarate + Ammonia + NADH + H+ (R00243, EC 1.4.1.2). Catalysed by glutamate dehydrogenase: gdh2 (NS506_06953).
- 2-Oxoglutarate <=> Succinyl-CoA. 2-Oxoglutarate + CoA + NAD+ <=> Succinyl-CoA + CO2 + NADH + H+ (R08549, EC 1.2.1.105). Catalysed by dihydrolipoyl dehydrogenase: pdhD, NS506_03143; multifunctional 2-oxoglutarate metabolism enzyme: NS506_02005.
- L-Glutamate <=> 4-Aminobutanoate. L-Glutamate <=> 4-Aminobutanoate + CO2 (R00261, EC 4.1.1.15). Catalysed by glutamate decarboxylase: gadB (NS506_01353).
- 4-Aminobutanoate <=> Succinate semialdehyde. 4-Aminobutanoate + 2-Oxoglutarate <=> Succinate semialdehyde + L-Glutamate (R01648, EC 2.6.1.19). Catalysed by 4-aminobutyrate aminotransferase / (S)-3-amino-2-methylpropionate transaminase / 5-aminovalerate transaminase: gabT.
- L-Glutamate <=> L-Glutamyl-tRNA(Glu). tRNA(Glu) + L-Glutamate + ATP <=> L-Glutamyl-tRNA(Glu) + Diphosphate + AMP (R05578, EC 6.1.1.17). Catalysed by glutamyl-tRNA synthetase: earS (NS506_00890), NS506_06560.
- L-Glutamyl-tRNA(Glu) <=> (S)-4-Amino-5-oxopentanoate. L-Glutamyl-tRNA(Glu) + NADPH + H+ <=> (S)-4-Amino-5-oxopentanoate + tRNA(Glu) + NADP+ (R04109, EC 1.2.1.70). Catalysed by glutamyl-tRNA reductase: hemA (NS506_00137).
- (S)-4-Amino-5-oxopentanoate <=> 5-Aminolevulinate. 5-Aminolevulinate <=> (S)-4-Amino-5-oxopentanoate (R02272, EC 5.4.3.8). Catalysed by glutamate-1-semialdehyde 2,1-aminomutase: hemL (NS506_00125).
- 5-Aminolevulinate <=> Porphobilinogen. 2 5-Aminolevulinate <=> Porphobilinogen + 2 H2O (R00036, EC 4.2.1.24). Catalysed by porphobilinogen synthase: hemB (NS506_00132).
- Porphobilinogen <=> Hydroxymethylbilane. 4 Porphobilinogen + H2O <=> Hydroxymethylbilane + 4 Ammonia (R00084, EC 2.5.1.61). Catalysed by hydroxymethylbilane synthase: hemC (NS506_00136).
- Hydroxymethylbilane <=> Uroporphyrinogen III. Hydroxymethylbilane <=> Uroporphyrinogen III + H2O (R03165, EC 4.2.1.75). Catalysed by uroporphyrinogen-III synthase: hemD (NS506_02145); uroporphyrinogen III methyltransferase / synthase: NS506_00135.
- Uroporphyrinogen III <=> Precorrin 2. 2 S-Adenosyl-L-methionine + Uroporphyrinogen III <=> 2 S-Adenosyl-L-homocysteine + Precorrin 2 (R03194, EC 2.1.1.107). Catalysed by uroporphyrin-III C-methyltransferase / precorrin-2 dehydrogenase / sirohydrochlorin ferrochelatase: cysG (NS506_06345); uroporphyrinogen III methyltransferase / synthase: NS506_00135.
- Precorrin 2 <=> Sirohydrochlorin. Precorrin 2 + NAD+ <=> Sirohydrochlorin + NADH + H+ (R03947, EC 1.3.1.76). Catalysed by uroporphyrin-III C-methyltransferase / precorrin-2 dehydrogenase / sirohydrochlorin ferrochelatase: cysG.
- Isocitrate <=> Glyoxylate. Isocitrate <=> Succinate + Glyoxylate (R00479, EC 4.1.3.1). Catalysed by isocitrate/methylisocitrate lyase: aceA.
- 3-Phospho-D-glycerate <=> 3-Phosphonooxypyruvate. 3-Phospho-D-glycerate + NAD+ <=> 3-Phosphonooxypyruvate + NADH + H+ (R01513, EC 1.1.1.95). Catalysed by D-3-phosphoglycerate dehydrogenase / 2-oxoglutarate reductase: serA (NS506_06566).
- D-Fructose 6-phosphate <=> D-Erythrose 4-phosphate. D-Fructose 6-phosphate + Orthophosphate <=> Acetyl phosphate + D-Erythrose 4-phosphate + H2O (R00761, EC 4.1.2.22). Catalysed by xylulose-5-phosphate/fructose-6-phosphate phosphoketolase: NS506_04346, NS506_04678.
